One subsystem of AGORA2 Campylobacter concisus 13826, a genome-scale metabolic model of Campylobacter concisus 13826, version 2.01: 8 reactions and 9 genes.

reaction | equation | compartment | EC | gene rule | PMID
Hexosaminidase | N,N-diacetylchitobiose + H2O <-> 2 N-acetyl-D-glucosamine | cytosol | 3.2.1.52 | 6666666.58931.peg.913 | -
Glutamine-Fructose-6-Phosphate Transaminase | D-Fructose 6-phosphate + L-glutamine -> D-Glucosamine 6-phosphate + L-glutamate | cytosol | 2.6.1.16 | 360104.9.733.peg | -
UDP-N-Acetylglucosamine Diphosphorylase | N-Acetyl-D-glucosamine 1-phosphate + H+ + UTP -> Diphosphate + UDP-N-acetyl-alpha-D-glucosamine(2-) | cytosol | 2.7.7.23 | 360104.9.749_5_4.peg | -
UDP-N-acetylglucosamine 2-epimerase | UDP-N-acetyl-alpha-D-glucosamine(2-) <-> UDP-N-acetyl-D-mannosamine | cytosol | 5.1.3.14 | 6666666.58931.peg.1886 | -
UDP-N-acetyl-D-glucosamine 2-epimerase (Hydrolysis) | H2O + UDP-N-acetyl-alpha-D-glucosamine(2-) <-> N-acetyl-D-mannosamine + H+ + UDP | cytosol | 3.2.1.183, 5.1.3.14, 5.1.3.7 | 6666666.58931.peg.1886 | -
UDP-N-Acetylglucosamine 4-Epimerase | UDP-N-acetyl-alpha-D-glucosamine(2-) <-> UDP-N-acetyl-D-galactosamine(2-) | cytosol | 5.1.3.7 | 6666666.58931.peg.1533 or 6666666.58931.peg.1594 or 6666666.58931.peg.1606 | -
UDP-N-acetylglucosamine acyltransferase | (R)-3-Hydroxytetradecanoyl-[acyl-carrier protein] + UDP-N-acetyl-alpha-D-glucosamine(2-) <-> acyl carrier protein + UDP-3-O-(3-hydroxytetradecanoyl)-N-acetylglucosamine | cytosol | 2.3.1.129 | 6666666.58931.peg.1812 | -
UDP-N-acetylglucosamine 1-carboxyvinyltransferase (EC 2.5.1.7) | Phosphoenolpyruvate + UDP-N-acetyl-alpha-D-glucosamine(2-) <-> phosphate + UDP-N-acetyl-3-O-(1-carboxyvinyl)-D-glucosamine | cytosol | 2.5.1.7 | 6666666.58931.peg.1053 | -

Genes: 6666666.58931.peg.913, 360104.9.733.peg, 6666666.58931.peg.1886, 6666666.58931.peg.1533, 6666666.58931.peg.1594, 6666666.58931.peg.1606, 6666666.58931.peg.1812, 6666666.58931.peg.1053, 360104.9.749_5_4.peg

Subsystem: Aminosugar metabolism